Lysine biosynthesis in Actinobacillus pleuropneumoniae serotype 5b (strain L20)
Subsystem of Path2Models BMID000000141372, a genome-scale metabolic model of Actinobacillus pleuropneumoniae serotype 5b (strain L20). It holds 15 reactions and 23 genes.
The model assigns no subsystems; reactions are grouped by the KEGG pathway of their KEGG reaction, so a group may be only a fragment of its pathway. Arrows are two-way because the pipeline did not curate directions.

1. ATP:L-aspartate 4-phosphotransferase, EC 2.7.2.4
   ATP + L-aspartate(1-) ⇌ 4-phosphonato-L-aspartic acid(2-) + ADP  (intracellular)
   Genes: APL_0250 or APL_0710 or MetaCyc_GHV7_719_MONOMER

2. L-Aspartate-4-semialdehyde:NADP+ oxidoreductase (phosphorylating), EC 1.2.1.11
   H(+) + 4-phosphonato-L-aspartic acid(2-) + NADPH ⇌ L-aspartate 4-semialdehyde + NADP(+) + phosphate  (intracellular)
   Genes: APL_0005 or MetaCyc_GHV7_5_MONOMER or MetaCyc_GHV7_1238_MONOMER

3. L-Homoserine:NAD+ oxidoreductase, EC 1.1.1.3
   H(+) + NADH(2-) + L-aspartate 4-semialdehyde ⇌ L-homoserine zwitterion + NAD(+)  (intracellular)
   Genes: APL_0250

4. L-homoserine:NADP+ oxidoreductase, EC 1.1.1.3
   H(+) + L-aspartate 4-semialdehyde + NADPH ⇌ L-homoserine zwitterion + NADP(+)  (intracellular)
   Genes: APL_0250 or MetaCyc_GHV7_256_MONOMER

5. 2,3,4,5-Tetrahydrodipicolinate:NADP+ oxidoreductase, EC 1.3.1.26
   H(+) + NADPH + (S)-2,3-dihydrodipicolinate ⇌ (S)-2,3,4,5-tetrahydrodipicolinate(2-) + NADP(+)  (intracellular)
   Genes: APL_0684

6. 2,3,4,5-Tetrahydrodipicolinate:NAD+ oxidoreductase, EC 1.3.1.26
   H(+) + NADH(2-) + (S)-2,3-dihydrodipicolinate ⇌ (S)-2,3,4,5-tetrahydrodipicolinate(2-) + NAD(+)  (intracellular)
   Genes: APL_0684

7. Succinyl-CoA:2,3,4,5-tetrahydropyridine-2,6-dicarboxylate N-succinyltransferase, EC 2.3.1.117
   H2O + (S)-2,3,4,5-tetrahydrodipicolinate(2-) + succinyl-CoA(5-) ⇌ CoA + L-2-succinylamino-6-oxoheptanedioate(3-)  (intracellular)
   Genes: APL_1861

8. N-Succinyl-L-2,6-diaminoheptanedioate:2-oxoglutarate amino-transferase, EC 2.6.1.17
   L-2-succinylamino-6-oxoheptanedioate(3-) + L-glutamate ⇌ N-(3-carboxylatopropionyl)-LL-2,6-diaminopimelate(2-) + 2-oxoglutarate  (intracellular)
   Genes: APL_0244 or MetaCyc_GHV7_250_MONOMER

9. N-Succinyl-LL-2,6-diaminoheptanedioate amidohydrolase, EC 3.5.1.18
   succinate(2-) + (2S,6S)-2,6-diaminopimelic acid dizwitterion ⇌ N-(3-carboxylatopropionyl)-LL-2,6-diaminopimelate(2-) + H2O  (intracellular)
   Genes: APL_1873 or MetaCyc_GHV7_1940_MONOMER

10. R04336, EC 3.5.99.-
   H(+) + H2O + (S)-2,3,4,5-tetrahydrodipicolinate(2-) ⇌ (S)-2-amino-6-oxopimelate  (intracellular)

11. L-aspartate-4-semialdehyde hydro-lyase [adding pyruvate and cyclizing; (2S,4S)-4-hydroxy-2,3,4,5-tetrahydrodipicolinate-forming], EC 4.3.3.-, 4.3.3.7
   pyruvate + L-aspartate 4-semialdehyde ⇌ H(+) + H2O + (4S)-4-hydroxy-2,3,4,5-tetrahydro-(2S)-dipicolinate  (intracellular)
   Genes: APL_0899 or MetaCyc_GHV7_914_MONOMER

12. UDP-N-acetylmuramoyl-L-alanyl-D-glutamyl-meso-2,6-diaminoheptanedioate:D-alanyl-D-alanine ligase(ADP-forming), EC 6.3.2.10, 6.3.2.15
   H(+) + UDP-N-acetylmuramoyl-L-alanyl-D-glutamyl-6-carboxy-L-lysyl-D-alanyl-D-alanine + ADP + phosphate ⇌ UDP-N-acetylmuramoyl-L-alanyl-D-gamma-glutamyl-meso-2,6-diaminoheptanedioate(4-) + ATP + D-alanyl-D-alanine  (intracellular)
   Genes: APL_0014 or MetaCyc_GHV7_14_MONOMER

13. UDP-N-acetylmuramoyl-L-alanyl-D-glutamate:(L)-meso-2,6-diaminoheptanedioate gamma-ligase (ADP-forming), EC 6.3.2.13
   H(+) + UDP-N-acetylmuramoyl-L-alanyl-D-gamma-glutamyl-meso-2,6-diaminoheptanedioate(4-) + ADP + phosphate ⇌ ATP + meso-2,6-diaminopimelic acid dizwitterion + UDP-N-acetylmuramoyl-L-alanyl-D-glutamate(4-)  (intracellular)
   Genes: APL_0013 or MetaCyc_GHV7_13_MONOMER

14. LL-2,6-Diaminoheptanedioate 2-epimerase, EC 5.1.1.7
   (2S,6S)-2,6-diaminopimelic acid dizwitterion ⇌ meso-2,6-diaminopimelic acid dizwitterion  (intracellular)
   Genes: APL_1531 or MetaCyc_GHV7_1571_MONOMER

15. meso-2,6-diaminoheptanedioate carboxy-lyase (L-lysine-forming), EC 4.1.1.20
   H(+) + meso-2,6-diaminopimelic acid dizwitterion ⇌ CO(2) + L-lysinium(1+)  (intracellular)
   Genes: APL_1525 or MetaCyc_GHV7_1565_MONOMER